A KEGG organism pathway
Organism: Klebsiella pneumoniae Kp52.145 (Prokaryotes > Bacteria > Enterobacteria > Klebsiella)
Genes are placed on KEGG's reference pathway by orthology. The organism may not use every step.

[Reaction sequence 1]
Step 1: D-Glyceraldehyde 3-phosphate + Pyruvate <=> 1-Deoxy-D-xylulose 5-phosphate. Pyruvate + D-Glyceraldehyde 3-phosphate <=> 1-Deoxy-D-xylulose 5-phosphate + CO2 (R05636, EC 2.2.1.7). Catalysed by 1-deoxy-D-xylulose-5-phosphate synthase: dxs (BN49_1346).
Step 2: 1-Deoxy-D-xylulose 5-phosphate => 2-C-Methyl-D-erythritol 4-phosphate. 2-C-Methyl-D-erythritol 4-phosphate + NADP+ <=> 1-Deoxy-D-xylulose 5-phosphate + NADPH + H+ (R05688, EC 1.1.1.267). Catalysed by 1-deoxy-D-xylulose-5-phosphate reductoisomerase: dxr (BN49_4151).
Step 3: 2-C-Methyl-D-erythritol 4-phosphate => 4-(Cytidine 5'-diphospho)-2-C-methyl-D-erythritol. 2-C-Methyl-D-erythritol 4-phosphate + CTP <=> 4-(Cytidine 5'-diphospho)-2-C-methyl-D-erythritol + Diphosphate (R05633, EC 2.7.7.60). Catalysed by 2-C-methyl-D-erythritol 4-phosphate cytidylyltransferase: ispD (BN49_1017).
Step 4: 4-(Cytidine 5'-diphospho)-2-C-methyl-D-erythritol => 2-Phospho-4-(cytidine 5'-diphospho)-2-C-methyl-D-erythritol. 4-(Cytidine 5'-diphospho)-2-C-methyl-D-erythritol + ATP <=> 2-Phospho-4-(cytidine 5'-diphospho)-2-C-methyl-D-erythritol + ADP (R05634, EC 2.7.1.148). Catalysed by 4-diphosphocytidyl-2-C-methyl-D-erythritol kinase: ispE (BN49_3345).
Step 5: 2-Phospho-4-(cytidine 5'-diphospho)-2-C-methyl-D-erythritol => 2-C-Methyl-D-erythritol 2,4-cyclodiphosphate. 2-Phospho-4-(cytidine 5'-diphospho)-2-C-methyl-D-erythritol <=> 2-C-Methyl-D-erythritol 2,4-cyclodiphosphate + CMP (R05637, EC 4.6.1.12). Catalysed by 2-C-methyl-D-erythritol 2,4-cyclodiphosphate synthase: ispF (BN49_1018).
Step 6: 2-C-Methyl-D-erythritol 2,4-cyclodiphosphate => 1-Hydroxy-2-methyl-2-butenyl 4-diphosphate. 2-C-Methyl-D-erythritol 2,4-cyclodiphosphate + 2 Reduced ferredoxin <=> 1-Hydroxy-2-methyl-2-butenyl 4-diphosphate + H2O + 2 Oxidized ferredoxin (R08689, EC 1.17.7.1). Catalysed by (E)-4-hydroxy-3-methylbut-2-enyl-diphosphate synthase: ispG (BN49_4054). Alternatively: 1-Hydroxy-2-methyl-2-butenyl 4-diphosphate + H2O + Oxidized flavodoxin <=> 2-C-Methyl-D-erythritol 2,4-cyclodiphosphate + Reduced flavodoxin (R10859, EC 1.17.7.3). Catalysed by (E)-4-hydroxy-3-methylbut-2-enyl-diphosphate synthase: ispG.
Step 7: 1-Hydroxy-2-methyl-2-butenyl 4-diphosphate => Isopentenyl diphosphate. 1-Hydroxy-2-methyl-2-butenyl 4-diphosphate + 2 Reduced ferredoxin + 2 H+ <=> Isopentenyl diphosphate + 2 Oxidized ferredoxin + H2O (R05884, EC 1.17.7.4). Catalysed by 4-hydroxy-3-methylbut-2-en-1-yl diphosphate reductase: ispH (BN49_4317).
Step 8: Isopentenyl diphosphate <=> Dimethylallyl diphosphate (R01123, EC 5.3.3.2). Catalysed by isopentenyl-diphosphate Delta-isomerase: idi (BN49_0771).

[Reaction sequence 2 (genes listed for only part of it)]
Step 1: Dimethylallyl diphosphate + Isopentenyl diphosphate => Geranyl diphosphate. Dimethylallyl diphosphate + Isopentenyl diphosphate <=> Diphosphate + Geranyl diphosphate (R01658, EC 2.5.1.1). Catalysed by farnesyl diphosphate synthase: ispA (BN49_1347).
Step 2: Geranyl diphosphate + Isopentenyl diphosphate => trans,trans-Farnesyl diphosphate. Geranyl diphosphate + Isopentenyl diphosphate <=> Diphosphate + trans,trans-Farnesyl diphosphate (R02003, EC 2.5.1.10). Catalysed by farnesyl diphosphate synthase: ispA.
Step 3: trans,trans-Farnesyl diphosphate + Isopentenyl diphosphate => Geranylgeranyl diphosphate. Reaction R02061. No gene is listed for this step.

[Further reactions]
  Acetyl-CoA <=> Acetoacetyl-CoA. 2 Acetyl-CoA <=> CoA + Acetoacetyl-CoA (R00238, EC 2.3.1.9). Catalysed by acetyl-CoA C-acetyltransferase: atoB (BN49_3161), thlA (BN49_2803), yqeF (BN49_0839).
  trans-Anhydromevalonate 5-phosphate => Isopentenyl phosphate. trans-Anhydromevalonate 5-phosphate <=> Isopentenyl phosphate + CO2 (R12895, EC 4.1.1.126). Catalysed by flavin prenyltransferase: ubiX (BN49_3918), pad1 (BN49_1028).
  1-Hydroxy-2-methyl-2-butenyl 4-diphosphate => Dimethylallyl diphosphate. Dimethylallyl diphosphate + 2 Oxidized ferredoxin + H2O <=> 1-Hydroxy-2-methyl-2-butenyl 4-diphosphate + 2 Reduced ferredoxin + 2 H+ (R08210, EC 1.17.7.4). Catalysed by 4-hydroxy-3-methylbut-2-en-1-yl diphosphate reductase: ispH.
  trans,trans-Farnesyl diphosphate => di-trans,poly-cis-Undecaprenyl diphosphate. trans,trans-Farnesyl diphosphate + 8 Isopentenyl diphosphate <=> di-trans,poly-cis-Undecaprenyl diphosphate + 8 Diphosphate (R06447, EC 2.5.1.31). Catalysed by undecaprenyl diphosphate synthase: uppS (BN49_4150).
  trans,trans-Farnesyl diphosphate => all-trans-Octaprenyl diphosphate. trans,trans-Farnesyl diphosphate + 5 Isopentenyl diphosphate <=> all-trans-Octaprenyl diphosphate + 5 Diphosphate (R09248, EC 2.5.1.90). Catalysed by octaprenyl-diphosphate synthase: ispB (BN49_0523).

This pathway is Terpenoid backbone biosynthesis - Klebsiella pneumoniae Kp52.145.
KEGG pathway kpnk00900
Class: Metabolism > Metabolism of terpenoids and polyketides

[Modules complete in this genome]
  C10-C20 isoprenoid biosynthesis, bacteria (M00364)
  C5 isoprenoid biosynthesis, non-mevalonate pathway (M00096)
